One subsystem of 2872_or_mb1_mdr_rdr_dp_mb2_lib_bz_fix (JorgeAEP/JorgeEspejel_MasterThesis), a genome-scale metabolic model of an organism or community that the file does not name: 21 reactions and 16 genes.
The model file names no subsystems; reactions are grouped by the subsystem or pathway that their identifiers have in BiGG, VMH, KEGG or MetaCyc, so a group may be only a fragment of its pathway.

- L-Homoserine + Succinyl-CoA → CoA + O-Succinyl-L-homoserine in the cytosol. Homoserine O-succinyltransferase (EC 2.3.1.46), no gene assigned.
- L-Cysteine + O-Succinyl-L-homoserine → L-Cystathionine + H+ + Succinate in the cytosol. O-succinylhomoserine lyase (L-cysteine) (EC 2.5.1.48), encoded by JOKHFD_00310 or JOKHFD_02793.
- L-Cystathionine + H2O → 2-Oxobutanoate + L-Cysteine + Ammonium in the cytosol. Cystathionine g lyase (EC 4.4.1.1), encoded by JOKHFD_00310.
- L-Cystathionine + H2O → L-Homocysteine + Ammonium + Pyruvate in the cytosol. Cystathionine b-lyase (EC 4.4.1.8), encoded by JOKHFD_00310 or JOKHFD_01620.
- S-Adenosyl-L-homocysteine + H2O ⇌ Adenosine + L-Homocysteine in the cytosol. Adenosylhomocysteinase (EC 3.3.1.1), encoded by JOKHFD_00748.
- L-Homocysteine + L-Serine → L-Cystathionine + H2O in the cytosol. Cystathionine beta synthase (EC 4.2.1.22), encoded by JOKHFD_02752.
- S-Adenosyl-L-methionine + L-Homocysteine → S-Adenosyl-L-homocysteine + H+ + L-Methionine in the cytosol. Homocysteine S-methyltransferase (EC 2.1.1.10), encoded by JOKHFD_00065 or JOKHFD_02583.
- S-Adenosyl-L-homocysteine + H2O → Adenine + S-Ribosyl-L-homocysteine in the cytosol. S-adenosylhomocysteine nucleosidase (EC 3.2.2.9), encoded by JOKHFD_03769.
- S-Ribosyl-L-homocysteine → 4,5-dihydroxy-2,3-pentanedione + L-Homocysteine in the cytosol. S-ribosylhomocysteine cleavage enzyme (EC 4.4.1.21), no gene assigned.
- 4,5-dihydroxy-2,3-pentanedione → (2R,4S)-2-methyl-2,4-dihydroxydihydrofuran-3-one in the cytosol. 4,5-dihydroxy-2,3-pentanedione cyclization (spontaneous), spontaneous (no gene).
- H2O + (2R,4S)-2-methyl-2,4-dihydroxydihydrofuran-3-one → (2R,4S)-2-methyl-2,3,3,4-tetrahydroxytetrahydrofuran in the cytosol. (2R,4S)-2-methyl-2,3,3,4-tetrahydroxytetrahydrofuran synthesis (spontaneous), spontaneous (no gene).
- 5-Methyltetrahydrofolate + L-Homocysteine → H+ + L-Methionine + 5,6,7,8-Tetrahydrofolate in the cytosol. Methionine synthase (EC 2.1.1.13), encoded by JOKHFD_02437 or JOKHFD_03832.
- ATP + H2O + L-Methionine → S-Adenosyl-L-methionine + Phosphate + Diphosphate in the cytosol. Methionine adenosyltransferase (EC 2.5.1.6), encoded by JOKHFD_04280.
- S-Adenosyl-L-methionine + Cytosine ⇌ 5-Methylcytosine + S-Adenosyl-L-homocysteine + H+ in the cytosol. Cytosine 5 methyltransferase (EC 2.1.1.37), no gene assigned.
- Hydrogen peroxide + L-Methionine → H2O + L-Methionine Sulfoxide in the cytosol. Methionine oxidation (spontaneous), spontaneous (no gene).
- L-Methionine Sulfoxide + Reduced thioredoxin → H2O + L-Methionine + Oxidized thioredoxin in the cytosol. L-methionine-S-oxide reductase (EC 1.8.4.13, 1.8.4.14), encoded by JOKHFD_01753 or JOKHFD_02779 or JOKHFD_03657 or (JOKHFD_01753 and JOKHFD_02779) or (JOKHFD_02779 and JOKHFD_03657).
- Hydrogen peroxide + L-Methionine → H2O + L-methionine-R-sulfoxide in the cytosol. Methionine oxidation 2 (spontaneous), spontaneous (no gene).
- L-methionine-R-sulfoxide + Reduced thioredoxin → H2O + L-Methionine + Oxidized thioredoxin in the cytosol. L-methionine-R-sulfoxide reductase (EC 1.8.4.14), encoded by JOKHFD_01753 or JOKHFD_02647 or JOKHFD_02779 or JOKHFD_03657 or (JOKHFD_01753 and JOKHFD_02779) or (JOKHFD_02779 and JOKHFD_03657).
- L-Homocysteine + 5 Methyltetrahydropteroyltri L glutamate C25H36N8O12 ⇌ Tetrahydropteroyltri L glutamate C24H34N8O12 + L-Methionine in the cytosol. MS_1, encoded by JOKHFD_03620.
- Hydrogen sulfide + O-Succinyl-L-homoserine ⇌ L-Homocysteine + Succinate + H+ in the cytosol. O succinylhomoserine lyase  H2S (EC 2.5.1.-, 2.5.1.48), no gene assigned.
- H2O + O-Succinyl-L-homoserine → 2-Oxobutanoate + H+ + Ammonium + Succinate in the cytosol. O succinylhomoserine lyase  elimination   reversible (EC 2.5.1.48, 4.2.99.9), encoded by JOKHFD_02793.

Genes: JOKHFD_03769, JOKHFD_00748, JOKHFD_00310, JOKHFD_01620, JOKHFD_02752, JOKHFD_00065, JOKHFD_02583, JOKHFD_04280, JOKHFD_02437, JOKHFD_03832, JOKHFD_01753, JOKHFD_02779, JOKHFD_03657, JOKHFD_02647, JOKHFD_03620, JOKHFD_02793

Subsystem: Methionine Metabolism